Glyoxylate and dicarboxylate metabolism in an organism or community that the file does not name
Subsystem of ModelinRefCondition_mgdg182_9_12_c (bgoli/cbmpy-dev), a genome-scale metabolic model of an organism or community that the file does not name. It holds 5 reactions.
The model file names no subsystems; reactions are grouped by the subsystem or pathway that their identifiers have in BiGG, VMH, KEGG or MetaCyc, so a group may be only a fragment of its pathway.

1. 2-dehydro-3-deoxy-phosphogluconate aldolase, EC 4.1.3.16, 4.1.3.42
   4-Hydroxy-2-oxoglutarate <=> Pyruvate + Glyoxylate  (cytosol)

2. serine-glyoxilate aminotransferase, EC 2.6.1.45
   Glyoxylate + L-Serine <=> Glycine + Hydroxypyruvate  (cytosol)

3. glyoxylate dehydrogenase, EC 1.2.3.5
   O2 + H2O + Glyoxylate <=> H+ + Hydrogen peroxide + Oxalate  (cytosol)

4. Glycolate oxidase, EC 1.1.3.15
   O2 + Glycolate => Hydrogen peroxide + Glyoxylate  (cytosol)

5. Formate Dehydrogenase (ferrocytochrome c6) (periplasm)
   2 Ferricytochrome c6 [periplasm] + Formate [cytosol] => H+ [cytosol] + CO2 [cytosol] + 2 Ferrocytochrome c6 [periplasm]